KBase model GCF_000025705.1: Valine, leucine and isoleucine biosynthesis
Organism: Sideroxydans lithotrophicus ES-1
8 reactions and 8 genes.
The model file names no subsystems; reactions are grouped by the subsystem or pathway that their identifiers have in BiGG, VMH, KEGG or MetaCyc, so a group may be only a fragment of its pathway.

1. acetyl-CoA:3-methyl-2-oxobutanoate C-acetyltransferase (thioester-hydrolysing, carboxymethyl-forming), EC 2.3.3.13, 4.1.3.12
   H2O + Acetyl-CoA + 3-Methyl-2-oxobutanoate → CoA + H+ + 2-Isopropylmalate  (cytosol)
   Genes: SLIT_RS03680 and SLIT_RS10625
   KEGG R01213

2. 2-Isopropylmalate hydro-lyase, EC 4.2.1.33
   2-Isopropylmalate ⇌ H2O + 2-Isopropylmaleate  (cytosol)
   Genes: SLIT_RS10610 or SLIT_RS10620 or (SLIT_RS10620 and SLIT_RS10610)
   KEGG R03968

3. 3-Isopropylmalate hydro-lyase, EC 4.2.1.33
   3-Isopropylmalate ⇌ H2O + 2-Isopropylmaleate  (cytosol)
   Genes: SLIT_RS10610 or SLIT_RS10620 or (SLIT_RS10620 and SLIT_RS10610)
   KEGG R04001

4. (S)-2-Aceto-2-hydroxybutanoate:NADP+ oxidoreductase (isomerizing), EC 1.1.1.86, 5.4.99.3
   2-Aceto-2-hydroxybutanoate ⇌ (R)-3-Hydroxy-3-methyl-2-oxopentanoate  (cytosol)
   Genes: SLIT_RS12010
   KEGG R05069

5. (R)-2,3-Dihydroxy-3-methylpentanoate:NADP+ oxidoreductase (isomerizing), EC 1.1.1.86
   NADP + 2,3-Dihydroxy-3-methylvalerate ⇌ NADPH + H+ + (R)-3-Hydroxy-3-methyl-2-oxopentanoate  (cytosol)
   Genes: SLIT_RS12010
   KEGG R05068

6. 3-Isopropylmalate:NAD+ oxidoreductase, EC 1.1.1.85
   NAD + 3-Isopropylmalate ⇌ NADH + H+ + 2-isopropyl-3-oxosuccinate  (cytosol)
   Genes: SLIT_RS10605
   KEGG R04426

7. (R)-2,3-Dihydroxy-3-methylpentanoate hydro-lyase, EC 4.2.1.9
   2,3-Dihydroxy-3-methylvalerate → H2O + 3MOP  (cytosol)
   Genes: SLIT_RS13465 and SLIT_RS10360
   KEGG R05070

8. (R)-2,3-Dihydroxy-3-methylbutanoate:NADP+ oxidoreductase (isomerizing), EC 1.1.1.86
   NADP + 2,3-Dihydroxy-isovalerate ⇌ NADPH + H+ + 2-Oxo-3-hydroxyisovalerate  (cytosol)
   Genes: SLIT_RS12010
   KEGG R04440

Genes: SLIT_RS03680, SLIT_RS10625, SLIT_RS12010, SLIT_RS10610, SLIT_RS10620, SLIT_RS10605, SLIT_RS13465, SLIT_RS10360